One subsystem of 471876.6 (emmamglass/PATHGENN), a genome-scale metabolic model of Streptococcus pyogenes NZ131: 20 reactions and 4 genes.
The model file names no subsystems; reactions are grouped by the subsystem or pathway that their identifiers have in BiGG, VMH, KEGG or MetaCyc, so a group may be only a fragment of its pathway.
The model names genes by KEGG entries, such as std:SPPN_10495. These are probably homologs, not this organism's own genes.

- Chloral hydrate + NADH + H+ <=> Trichloroethanol + H2O + NAD in the cytosol. Trichloroethanol:NAD+ oxidoreductase (EC 1.1.1.1), encoded by std:SPPN_10495 or spb:M28_Spy0040.
- 2,3-Epoxyaflatoxin B1 + GSH <=> Aflatoxin B1exo-8,9-epoxide-GSH in the cytosol. glutathione-S-transferase (EC 2.5.1.18), encoded by sar:SAR0971 or soz:Spy49_0727.
- 2,2-Dichlorooxirane + GSH <=> 2-(S-Glutathionyl)acetyl chloride + Cl- + H+ in the cytosol. 1,1-Dichloroethylene-Epoxide:Glutathione S-(Chloroepoxyethyl)Transferase [2-(S-Glutathionyl)Acetyl-Chloride-Forming] (EC 2.5.1.18), encoded by sar:SAR0971 or soz:Spy49_0727.
- TCE + GSH <=> DCVG + H+ + Cl- in the cytosol. Trichloroethene:Glutathione S-(1,2-Dichlorovinyl)Transferase (EC 2.5.1.18), encoded by sar:SAR0971 or soz:Spy49_0727.
- GSH + 2-(S-Glutathionyl)acetyl chloride <=> 2-(S-Glutathionyl)acetyl glutathione + H+ + Cl- in the cytosol. 2-(S-Glutathionyl)Acetyl-Chloride:Glutathione 2-(S-Glutathionyl)Acetyltransferase (EC 2.5.1.18), encoded by sar:SAR0971 or soz:Spy49_0727.
- Chloroacetyl chloride + GSH <=> S-(2-Chloroacetyl)glutathione + H+ + Cl- in the cytosol. Chloroacetyl-Chloride:Glutathione S-Chloroacetyltransferase (EC 2.5.1.18), encoded by sar:SAR0971 or soz:Spy49_0727.
- 1-Nitronaphthalene-5,6-oxide + GSH <=> 1-Nitro-5-hydroxy-6-glutathionyl-5,6-dihydronaphthalene in the cytosol. 1-Nitro-5-Hydroxy-6-Glutathionyl-5,6-Dihydronaphthalene Glutathione-Lyase (Epoxide-Forming) (EC 2.5.1.18), encoded by sar:SAR0971 or soz:Spy49_0727.
- 1-Nitronaphthalene-7,8-oxide + GSH <=> 1-Nitro-7-hydroxy-8-glutathionyl-7,8-dihydronaphthalene in the cytosol. 1-Nitro-7-Hydroxy-8-Glutathionyl-7,8-Dihydronaphthalene Glutathione-Lyase (Epoxide-Forming) (EC 2.5.1.18), encoded by sar:SAR0971 or soz:Spy49_0727.
- Bromobenzene-2,3-oxide + GSH <=> 2,3-Dihydro-2-S-glutathionyl-3-hydroxy bromobenzene in the cytosol. 2,3-Dihydro-2-S-Glutathionyl-3-Hydroxy Bromobenzene Glutathione-Lyase (Epoxide-Forming) (EC 2.5.1.18), encoded by sar:SAR0971 or soz:Spy49_0727.
- Benzo[a]pyrene-cis-7,8-dihydrodiol + GSH <=> 7,8-Dihydro-7-hydroxy-8-S-glutathionyl-benzo[a]pyrene + H2O in the cytosol. 7,8-dihydro-7-hydroxy-8-S-glutathionyl-benzo[a]pyrene hydrolase (EC 2.5.1.18), encoded by sar:SAR0971 or soz:Spy49_0727.
- (1S,2R)-Naphthalene epoxide + GSH <=> (1S)-Hydroxy-(2S)-glutathionyl-1,2-dihydronaphthalene in the cytosol. (1S)-Hydroxy-(2S)-Glutathionyl-1,2-Dihydronaphthalene Glutathione-Lyase (Epoxide-Forming) (EC 2.5.1.18), encoded by sar:SAR0971 or soz:Spy49_0727.
- 2,2-Dichloroacetaldehyde + GSH <=> S-(2,2-Dichloro-1-hydroxy)ethyl glutathione in the cytosol. S-(2,2-Dichloro-1-Hydroxy)Ethyl-Glutathione 2,2-Dichloroacetaldehyde-Lyase (Glutathione-Forming) (EC 2.5.1.18), encoded by sar:SAR0971 or soz:Spy49_0727.
- Benzo[a]pyrene-4,5-oxide + GSH <=> 4,5-Dihydro-4-hydroxy-5-S-glutathionyl-benzo[a]pyrene in the cytosol. 4,5-Dihydro-4-Hydroxy-5-S-Glutathionyl-Benzo[A]Pyrene Glutathione-Lyase (Epoxide-Forming) (EC 2.5.1.18), encoded by sar:SAR0971 or soz:Spy49_0727.
- 2-Bromoacetaldehyde + GSH <=> HBr + S-(Formylmethyl)glutathione + H+ in the cytosol. 2-Bromoacetaldehyde:Glutathione S-(Formylmethyl)Transferase (EC 2.5.1.18), encoded by sar:SAR0971 or soz:Spy49_0727.
- 1,2-Dibromoethane + GSH <=> Glutathione episulfonium ion + H+ + 2 HBr in the cytosol. 1,2-Dibromoethane:Glutathione Ethylenetransferase (EC 2.5.1.18), encoded by sar:SAR0971 or soz:Spy49_0727.
- GSH + (1S,2R)-Naphthalene epoxide <=> (1R)-Glutathionyl-(2R)-hydroxy-1,2-dihydronaphthalene in the cytosol. (1R)-Glutathionyl-(2R)-Hydroxy-1,2-Dihydronaphthalene Glutathione-Lyase (Epoxide-Forming) (EC 2.5.1.18), encoded by sar:SAR0971 or soz:Spy49_0727.
- Bromobenzene-3,4-oxide + GSH <=> 3,4-Dihydro-3-hydroxy-4-S-glutathionyl bromobenzene in the cytosol. 3,4-Dihydro-3-Hydroxy-4-S-Glutathionyl Bromobenzene Glutathione-Lyase (Epoxide-Forming) (EC 2.5.1.18), encoded by sar:SAR0971 or soz:Spy49_0727.
- GSH + 1-Nitronaphthalene-5,6-oxide <=> 1-Nitro-5-glutathionyl-6-hydroxy-5,6-dihydronaphthalene in the cytosol. 1-Nitro-5-Glutathionyl-6-Hydroxy-5,6-Dihydronaphthalene Glutathione-Lyase (Epoxide-Forming) (EC 2.5.1.18), encoded by sar:SAR0971 or soz:Spy49_0727.
- (1R,2S)-Naphthalene epoxide + GSH <=> (1R)-Hydroxy-(2R)-glutathionyl-1,2-dihydronaphthalene in the cytosol. (1R)-Hydroxy-(2R)-Glutathionyl-1,2-Dihydronaphthalene Glutathione-Lyase (Epoxide-Forming) (EC 2.5.1.18), encoded by sar:SAR0971 or soz:Spy49_0727.
- GSH + 1-Nitronaphthalene-7,8-oxide <=> 1-Nitro-7-glutathionyl-8-hydroxy-7,8-dihydronaphthalene in the cytosol. 1-Nitro-7-Glutathionyl-8-Hydroxy-7,8-Dihydronaphthalene Glutathione-Lyase (Epoxide-Forming) (EC 2.5.1.18), encoded by sar:SAR0971 or soz:Spy49_0727.

Subsystem: Metabolism of xenobiotics by cytochrome P450